One subsystem of AGORA2 Acinetobacter baumannii Ab11111, a genome-scale metabolic model of Acinetobacter baumannii Ab11111, version 2.01: 18 reactions and 6 genes.

reaction | equation | compartment | EC | gene rule | PMID
Hydrolysis of L-alanyl-L-aspartate | L-alanyl-L-aspartate + H2O <-> L-alanine + L-aspartate | cytosol | 3.4.11.23 | (W9G_RS10700 or W9G_RS12905) or W9G_RS22430 or (W9G_RS11880 or W9G_RS10545) or W9G_RS10970 | -
Hydrolysis of L-alanyl-L-glutamine | L-alanyl-L-glutamine + H2O <-> L-alanine + L-glutamine | cytosol | 3.4.11.23 | (W9G_RS12905 or W9G_RS10700) or W9G_RS22430 or (W9G_RS10545 or W9G_RS11880) or W9G_RS10970 | -
Hydrolysis of L-alanyl-L-glutamate | L-alanyl-L-glutamate + H2O <-> L-alanine + L-glutamate | cytosol | 3.4.11.23 | (W9G_RS10700 or W9G_RS12905) or W9G_RS22430 or (W9G_RS10545 or W9G_RS11880) or W9G_RS10970 | -
Hydrolysis of L-alanylglycine | L-alanylglycine + H2O <-> L-alanine + Glycine | cytosol | 3.4.11.23 | (W9G_RS10700 or W9G_RS12905) or W9G_RS22430 or (W9G_RS10545 or W9G_RS11880) or W9G_RS10970 | -
Hydrolysis of L-alanyl-L-histidine | L-alanyl-L-histidine + H2O <-> L-alanine + L-histidine | cytosol | 3.4.11.23 | (W9G_RS12905 or W9G_RS10700) or W9G_RS22430 or (W9G_RS10545 or W9G_RS11880) or W9G_RS10970 | -
Hydrolysis of L-alanyl-L-leucine | L-alanyl-L-leucine + H2O <-> L-alanine + L-leucine | cytosol | 3.4.11.23 | (W9G_RS10700 or W9G_RS12905) or W9G_RS22430 or (W9G_RS11880 or W9G_RS10545) or W9G_RS10970 | -
Hydrolysis of L-alanyl-L-threonine | L-alanyl-L-threonine + H2O <-> L-alanine + L-threonine | cytosol | 3.4.11.23 | (W9G_RS10700 or W9G_RS12905) or W9G_RS22430 or (W9G_RS11880 or W9G_RS10545) or W9G_RS10970 | -
Hydrolysis of L-methionyl-L-alanine | H2O + L-methionyl-L-alanine <-> L-alanine + L-methionine | cytosol | 3.4.11.23 | (W9G_RS10700 or W9G_RS12905) or W9G_RS22430 or (W9G_RS10545 or W9G_RS11880) or W9G_RS10970 | -
Hydrolysis of Glycyl-L-methionine | Glycyl-L-methionine + H2O <-> Glycine + L-methionine | cytosol | 3.4.11.23 | (W9G_RS12905 or W9G_RS10700) or W9G_RS22430 or (W9G_RS10545 or W9G_RS11880) or W9G_RS10970 | -
Hydrolysis of Glycyl-L-asparagine | Glycyl-L-asparagine + H2O <-> L-asparagine + Glycine | cytosol | 3.4.11.23 | (W9G_RS10700 or W9G_RS12905) or W9G_RS22430 or (W9G_RS10545 or W9G_RS11880) or W9G_RS10970 | -
Hydrolysis of Glycyl-L-aspartate | Glycyl-L-aspartate + H2O <-> L-aspartate + Glycine | cytosol | 3.4.11.23 | (W9G_RS12905 or W9G_RS10700) or W9G_RS22430 or (W9G_RS10545 or W9G_RS11880) or W9G_RS10970 | -
Hydrolysis of Glycyl-L-glutamine | Glycyl-L-glutamine + H2O <-> L-glutamine + Glycine | cytosol | 3.4.11.23 | (W9G_RS12905 or W9G_RS10700) or W9G_RS22430 or (W9G_RS11880 or W9G_RS10545) or W9G_RS10970 | -
Hydrolysis of Glycyl-L-glutamate | Glycyl-L-glutamate + H2O <-> L-glutamate + Glycine | cytosol | 3.4.11.23 | (W9G_RS10700 or W9G_RS12905) or W9G_RS22430 or (W9G_RS11880 or W9G_RS10545) or W9G_RS10970 | -
Hydrolysis of Glycylleucine | Glycylleucine + H2O <-> Glycine + L-leucine | cytosol | 3.4.11.2 | (W9G_RS12905 or W9G_RS10700) or W9G_RS22430 or (W9G_RS10545 or W9G_RS11880) or W9G_RS10970 | -
Hydrolysis of Glycylphenylalanine | Glycylphenylalanine + H2O <-> Glycine + L-phenylalanine | cytosol | 3.4.11.2 | (W9G_RS10700 or W9G_RS12905) or W9G_RS22430 or (W9G_RS10545 or W9G_RS11880) or W9G_RS10970 | -
Hydrolysis of Prolylglycine | Glycylproline + H2O <-> Glycine + L-proline | cytosol | 3.4.13.18 | (W9G_RS10700 or W9G_RS12905) or W9G_RS22430 or (W9G_RS11880 or W9G_RS10545) or W9G_RS10970 | -
Hydrolysis of Glycyl-L-tyrosine | Glycyl-L-tyrosine + H2O <-> Glycine + L-tyrosine | cytosol | 3.4.11.23 | (W9G_RS10700 or W9G_RS12905) or W9G_RS22430 or (W9G_RS11880 or W9G_RS10545) or W9G_RS10970 | -
Gly-Cys aminopeptidase | Gly-Cys + H2O -> L-cysteine + Glycine | cytosol | - | (W9G_RS10700 or W9G_RS12905) or W9G_RS22430 or (W9G_RS10545 or W9G_RS11880) or W9G_RS10970 | -

Genes: W9G_RS10700, W9G_RS12905, W9G_RS22430, W9G_RS11880, W9G_RS10545, W9G_RS10970

Subsystem: Peptide metabolism